Selenocompound metabolism - Limnohabitans sp. INBF002
KEGG pathway limi00450
Organism: Limnohabitans sp. INBF002 (Prokaryotes > Bacteria > Betaproteobacteria > Limnohabitans)
Projected from a reference pathway through KEGG orthologs, so not all of it need apply to this organism.
Only part of this genome's gene assignments is listed here.
Class: Metabolism > Metabolism of other amino acids

## Reactions
Hydrogen selenide => Selenophosphoric acid. ATP + Hydrogen selenide + H2O <=> AMP + Selenophosphoric acid + Orthophosphate (R03595, EC 2.7.9.3). Catalysed by selenide, water dikinase: selD (LINBF2_15450).
Selenate => Adenylyl selenate. ATP + Selenate <=> Diphosphate + Adenylyl selenate (R04929, EC 2.7.7.4). Catalysed by sulfate adenylyltransferase subunit 1: cysN-2 (LINBF2_15300); sulfate adenylyltransferase subunit 2: cysD_1 (LINBF2_15290).
L-Selenocystathionine => Selenohomocysteine. L-Selenocystathionine + H2O <=> Selenohomocysteine + Ammonia + Pyruvate (R04941, EC 4.4.1.13). Catalysed by cysteine-S-conjugate beta-lyase: metC (LINBF2_12030).
Selenohomocysteine => L-Selenomethionine. Selenohomocysteine + 5-Methyltetrahydropteroyltri-L-glutamate <=> L-Selenomethionine + Tetrahydropteroyltri-L-glutamate (R09365, EC 2.1.1.13, 2.1.1.14). Catalysed by 5-methyltetrahydrofolate--homocysteine methyltransferase: metH2 (LINBF2_00360), metH1 (LINBF2_00390); 5-methyltetrahydropteroyltriglutamate--homocysteine methyltransferase: metE (LINBF2_07340).
L-Selenomethionine => Selenomethionyl-tRNA(Met). ATP + L-Selenomethionine + tRNA(Met) <=> AMP + Diphosphate + Selenomethionyl-tRNA(Met) (R04773, EC 6.1.1.10). Catalysed by methionyl-tRNA synthetase: metG (LINBF2_21440).
